N-Glycan biosynthesis in Nocardia cyriacigeorgica (strain GUH-2)
Subsystem of Path2Models BMID000000141036, a genome-scale metabolic model of Nocardia cyriacigeorgica (strain GUH-2). It holds 1 reaction and 1 gene.
The model assigns no subsystems; reactions are grouped by the KEGG pathway of their KEGG reaction, so a group may be only a fragment of its pathway. Arrows are two-way because the pipeline did not curate directions.

1. GDPmannose:dolichyl-phosphate O-beta-D-mannosyltransferase (MNXR59218_i), EC 2.4.1.83
   H(+) + GDP-alpha-D-mannose + Dolichyl phosphate <=> Dolichyl phosphate D-mannose + GDP(2-)  (intracellular)
   Genes: NOCYR_0622